Amino sugar and nucleotide sugar metabolism in Microbacterium paludicola
Subsystem of KBase model GCF_001887285.1, a genome-scale metabolic model of Microbacterium paludicola. It holds 9 reactions and 15 genes.
The model file names no subsystems; reactions are grouped by the subsystem or pathway that their identifiers have in BiGG, VMH, KEGG or MetaCyc, so a group may be only a fragment of its pathway.

- H2O + N-Acetyl-D-glucosamine 6-phosphate ⇌ Acetate + D-Glucosamine phosphate in the cytosol. N-Acetyl-D-glucosamine-6-phosphate amidohydrolase (EC 3.5.1.25), encoded by BO218_RS14630 and BO218_RS07510.
- H2O + D-Glucosamine phosphate → NH3 + D-fructose-6-phosphate in the cytosol. D-glucosamine-6-phosphate aminohydrolase (ketol isomerizing) (EC 3.5.99.6), encoded by BO218_RS10005.
- D-Glucosamine1-phosphate ⇌ D-Glucosamine phosphate in the cytosol. D-Glucosamine 1-phosphate 1,6-phosphomutase (EC 5.4.2.10), encoded by BO218_RS05465 and BO218_RS13875.
- NADP + UDP-MurNAc ⇌ NADPH + H+ + UDP-N-acetylglucosamine enolpyruvate in the cytosol. UDP-N-acetylmuramate:NADP+ oxidoreductase (EC 1.1.1.158, 1.3.1.98), encoded by BO218_RS06900.
- UDP-N-acetylglucosamine + Phosphoenolpyruvate ⇌ Phosphate + UDP-N-acetylglucosamine enolpyruvate in the cytosol. Phosphoenolpyruvate:UDP-N-acetyl-D-glucosamine 1-carboxyvinyl-transferase (EC 2.5.1.7), encoded by BO218_RS03795.
- H2O + Chitobiose → 2 N-Acetyl-D-glucosamine in the cytosol. chitobiose N-acetylglucosaminohydrolase (EC 3.2.1.52), encoded by BO218_RS14635 and BO218_RS06145 and BO218_RS09765.
- Acetyl-CoA + D-Glucosamine1-phosphate → CoA + H+ + N-Acetyl-D-glucosamine1-phosphate in the cytosol. Acetyl-CoA:D-glucosamine-1-phosphate N-acetyltransferase (EC 2.3.1.157), encoded by BO218_RS01800.
- UTP + N-Acetyl-D-glucosamine1-phosphate ⇌ PPi + UDP-N-acetylglucosamine in the cytosol. UTP:N-acetyl-alpha-D-glucosamine-1-phosphate uridylyltransferase (EC 2.7.7.23), encoded by BO218_RS01800.
- UDP-N-acetylglucosamine ⇌ UDP-N-acetyl-D-galactosamine in the cytosol. UDP-N-acetyl-D-glucosamine 4-epimerase (EC 5.1.3.2, 5.1.3.7), encoded by BO218_RS09630 and BO218_RS08160 and BO218_RS08230 and BO218_RS12760.

Genes: BO218_RS09630, BO218_RS08160, BO218_RS08230, BO218_RS12760, BO218_RS14630, BO218_RS07510, BO218_RS10005, BO218_RS06900, BO218_RS03795, BO218_RS14635, BO218_RS06145, BO218_RS09765, BO218_RS01800, BO218_RS05465, BO218_RS13875